One subsystem of LLm2 (Chrats-Melkonian/mi_cheese), a genome-scale metabolic model of an organism or community that the file does not name: 8 reactions and 9 genes.
The model file names no subsystems; reactions are grouped by the subsystem or pathway that their identifiers have in BiGG, VMH, KEGG or MetaCyc, so a group may be only a fragment of its pathway.

1. D-serine dehydrogenase
   NADP+ + D-Serine <=> 2-Aminomalonate semialdehyde + H+ + NADPH  (cytosol)
   Genes: CHCC6086_ID_19_188 or CHCC6086_ID_19_247

2. L-serine dehydrogenase, EC 1.1.1.276
   NADP+ + L-Serine <=> 2-Aminomalonate semialdehyde + H+ + NADPH  (cytosol)
   Genes: CHCC6086_ID_19_188 or CHCC6086_ID_19_247

3. Phosphoglycerate dehydrogenase, EC 1.1.1.95
   3-Phospho-D-glycerate + NAD+ => 3-Phosphohydroxypyruvate + H+ + NADH  (cytosol)
   Genes: CHCC6086_ID_6_164

4. Phosphoserine transaminase, EC 2.6.1.52
   3-Phosphohydroxypyruvate + L-Glutamate => 2-Oxoglutarate + O-Phospho-L-serine  (cytosol)
   Genes: CHCC6086_ID_6_165

5. Phosphoserine phosphatase (L-serine), EC 3.1.3.3
   H2O + O-Phospho-L-serine => Phosphate + L-Serine  (cytosol)
   Genes: CHCC6086_ID_3_73 or CHCC6086_ID_6_163

6. Glycine hydroxymethyltransferase, reversible, EC 2.1.2.1
   L-Serine + 5,6,7,8-Tetrahydrofolate <=> Glycine + H2O + 5,10-Methylenetetrahydrofolate  (cytosol)
   Genes: CHCC6086_ID_6_167

7. Glycine C-acetyltransferase, EC 2.3.1.37
   Acetyl-CoA + Glycine <=> L-2-Amino-3-oxobutanoate + CoA  (cytosol)

8. L-serine deaminase, EC 4.3.1.19
   L-Serine => Ammonium + Pyruvate  (cytosol)
   Genes: CHCC6086_ID_23_25 and CHCC6086_ID_23_26

Genes: CHCC6086_ID_19_188, CHCC6086_ID_19_247, CHCC6086_ID_6_167, CHCC6086_ID_6_164, CHCC6086_ID_6_165, CHCC6086_ID_3_73, CHCC6086_ID_6_163, CHCC6086_ID_23_25, CHCC6086_ID_23_26

Subsystem: Glycine and Serine Metabolism